# Biosynthesis of cofactors - Paraburkholderia edwinii (part 2 of 2)
KEGG pathway pew01240
Organism: Paraburkholderia edwinii (Prokaryotes > Bacteria > Betaproteobacteria > Paraburkholderia)
Genes are placed on KEGG's reference pathway by orthology. The organism may not use every step.

[Lipoic acid biosynthesis, plants and bacteria, octanoyl-ACP => dihydrolipoyl-E2/H (module M00881, complete in this genome)]
Step 3: From the substrate of step 1: Octanoyl-[acp] => [Glycine cleavage system H]-N6-octanoyl-L-lysine. Octanoyl-[acp] + Glycine cleavage system H <=> [Glycine cleavage system H]-N6-octanoyl-L-lysine + Acyl-carrier protein (R12428, EC 2.3.1.181). Catalysed by lipoyl(octanoyl) transferase: lipB.
Step 4: [Glycine cleavage system H]-N6-octanoyl-L-lysine => Dihydrolipoylprotein. [Glycine cleavage system H]-N6-octanoyl-L-lysine + [Fe-S] cluster scaffold protein carrying a [4Fe-4S]2+ cluster + 2 S-Adenosyl-L-methionine + 2 Reduced [2Fe-2S] ferredoxin + 8 H+ <=> Dihydrolipoylprotein + [Fe-S] cluster scaffold protein + 2 Hydrogen sulfide + 4 Fe2+ + 2 L-Methionine + 2 5'-Deoxyadenosine + 2 Oxidized [2Fe-2S] ferredoxin (R12424, EC 2.8.1.8). Catalysed by lipoyl synthase: lipA.

[Glutathione biosynthesis, glutamate => glutathione (module M00118, complete in this genome)]
Step 1: L-Glutamate => gamma-L-Glutamyl-L-cysteine. ATP + L-Glutamate + L-Cysteine <=> ADP + Orthophosphate + gamma-L-Glutamyl-L-cysteine (R00894, EC 6.3.2.2). Catalysed by glutamate---cysteine ligase: gshA (KZJ38_01330), gshA (KZJ38_21415).
Step 2: gamma-L-Glutamyl-L-cysteine => Glutathione. ATP + gamma-L-Glutamyl-L-cysteine + Glycine <=> ADP + Orthophosphate + Glutathione (R00497, EC 6.3.2.3). Catalysed by glutathione synthase: gshB (KZJ38_21410).

[Cobalamin biosynthesis, anaerobic, uroporphyrinogen III => sirohydrochlorin => cobyrinate a,c-diamide (module M00924, partly present)]
Step 1: Uroporphyrinogen III => Precorrin 2. Reaction R03194 (cobA, hemDX), as in step 1 of module M00925.
Step 2: Precorrin 2 => Sirohydrochlorin. Reaction R03947. No gene is listed for this step.
Step 3: Sirohydrochlorin => Cobalt-sirohydrochlorin. Sirohydrochlorin + Cobalt ion <=> Cobalt-sirohydrochlorin + 2 H+ (R05807, EC 4.99.1.3). Catalysed by sirohydrochlorin cobaltochelatase: KZJ38_15640.
Step 4: Cobalt-sirohydrochlorin => Cobalt-factor III. Cobalt-sirohydrochlorin + S-Adenosyl-L-methionine <=> Cobalt-factor III + S-Adenosyl-L-homocysteine (R05808, EC 2.1.1.151). Catalysed by precorrin-2/cobalt-factor-2 C20-methyltransferase: KZJ38_31265.
Step 5: Cobalt-factor III => Cobalt-precorrin 4. S-Adenosyl-L-methionine + Cobalt-factor III + Reduced acceptor <=> S-Adenosyl-L-homocysteine + Cobalt-precorrin 4 + Acceptor (R11580, EC 2.1.1.272). Catalysed by cobalt-precorrin 5A hydrolase / cobalt-factor III methyltransferase / precorrin-3B C17-methyltransferase: cobJ.
Step 6: Cobalt-precorrin 4 => Cobalt-precorrin 5A. Cobalt-precorrin 4 + S-Adenosyl-L-methionine <=> Cobalt-precorrin 5A + S-Adenosyl-L-homocysteine (R05810, EC 2.1.1.271). Catalysed by precorrin-4/cobalt-precorrin-4 C11-methyltransferase: cobM.
Step 7: Cobalt-precorrin 5A => Cobalt-precorrin 5B. Cobalt-precorrin 5A + H2O <=> Cobalt-precorrin 5B + Acetaldehyde (R07772, EC 3.7.1.12). Catalysed by cobalt-precorrin 5A hydrolase: KZJ38_31230; cobalt-precorrin 5A hydrolase / cobalt-factor III methyltransferase / precorrin-3B C17-methyltransferase: cobJ.
Step 8: Cobalt-precorrin 5B => Cobalt-precorrin 6. Reaction R07773. No gene is listed for this step.
Step 9: Cobalt-precorrin 6 => Cobalt-dihydro-precorrin 6. Cobalt-precorrin 6 + NADH + H+ <=> Cobalt-dihydro-precorrin 6 + NAD+ (R05812, EC 1.3.1.106). Catalysed by precorrin-6A/cobalt-precorrin-6A reductase: KZJ38_31290.
Step 10: Cobalt-dihydro-precorrin 6 => Cobalt-precorrin 7. Cobalt-dihydro-precorrin 6 + S-Adenosyl-L-methionine <=> Cobalt-precorrin 7 + S-Adenosyl-L-homocysteine + CO2 (R07774, EC 2.1.1.196). Catalysed by precorrin-6B C5,15-methyltransferase / cobalt-precorrin-6B C5,C15-methyltransferase: cbiE.
Step 11: Cobalt-precorrin 7 => Cobalt-precorrin 8. Cobalt-precorrin 7 + S-Adenosyl-L-methionine <=> Cobalt-precorrin 8 + S-Adenosyl-L-homocysteine (R07775, EC 2.1.1.289). Catalysed by precorrin-6B C5,15-methyltransferase / cobalt-precorrin-6B C5,C15-methyltransferase: cbiE.
Step 12: Cobalt-precorrin 8 <=> Cobyrinate (R05814, EC 5.4.99.60). Catalysed by precorrin-8X/cobalt-precorrin-8 methylmutase: KZJ38_31270.
Step 13: Cobyrinate => Cob(II)yrinate a,c diamide. Cobyrinate + 2 L-Glutamine + 2 ATP + 2 H2O <=> Cob(II)yrinate a,c diamide + 2 L-Glutamate + 2 ADP + 2 Orthophosphate (R05815, EC 6.3.5.11). Catalysed by cobyrinic acid a,c-diamide synthase: KZJ38_31220.

[Pimeloyl-ACP biosynthesis, BioC-BioH pathway, malonyl-ACP => pimeloyl-ACP (module M00572, partly present)]
Step 1: Malonyl-[acyl-carrier protein] => Malonyl-[acp] methyl ester. S-Adenosyl-L-methionine + Malonyl-[acyl-carrier protein] <=> S-Adenosyl-L-homocysteine + Malonyl-[acp] methyl ester (R09543, EC 2.1.1.197). Catalysed by malonyl-CoA O-methyltransferase: KZJ38_21340.
Step 2: Malonyl-[acp] methyl ester => 3-Ketoglutaryl-[acp] methyl ester. Malonyl-[acp] methyl ester + Malonyl-[acyl-carrier protein] <=> 3-Ketoglutaryl-[acp] methyl ester + CO2 + Acyl-carrier protein (R10115, EC 2.3.1.179, 2.3.1.41). Catalysed by 3-oxoacyl-[acyl-carrier-protein] synthase I: KZJ38_06230, KZJ38_06250; 3-oxoacyl-[acyl-carrier-protein] synthase II: KZJ38_06245, fabF (KZJ38_06910).
Step 3: 3-Ketoglutaryl-[acp] methyl ester => 3-Hydroxyglutaryl-[acp] methyl ester. 3-Ketoglutaryl-[acp] methyl ester + NADPH + H+ <=> 3-Hydroxyglutaryl-[acp] methyl ester + NADP+ (R10116, EC 1.1.1.100). Catalysed by 3-oxoacyl-[acyl-carrier protein] reductase: KZJ38_01700, KZJ38_06240, fabG (KZJ38_06895), KZJ38_08125, KZJ38_15375, KZJ38_17405, KZJ38_17560, KZJ38_20975, KZJ38_22750, KZJ38_25660, KZJ38_27400, KZJ38_28875, KZJ38_33605, KZJ38_34650.
Step 4: 3-Hydroxyglutaryl-[acp] methyl ester => Enoylglutaryl-[acp] methyl ester. 3-Hydroxyglutaryl-[acp] methyl ester <=> Enoylglutaryl-[acp] methyl ester + H2O (R10117, EC 4.2.1.59). Catalysed by 3-hydroxyacyl-[acyl-carrier-protein] dehydratase: fabZ (KZJ38_13410), fabZ (KZJ38_18450).
Step 5: Enoylglutaryl-[acp] methyl ester => Glutaryl-[acp] methyl ester. Enoylglutaryl-[acp] methyl ester + NADPH + H+ <=> Glutaryl-[acp] methyl ester + NADP+ (R10118, EC 1.3.1.10). Catalysed by enoyl-[acyl-carrier protein] reductase I: fabI (KZJ38_13805), fabI (KZJ38_31400).
Step 6: Glutaryl-[acp] methyl ester => 3-Ketopimeloyl-[acp] methyl ester. Glutaryl-[acp] methyl ester + Malonyl-[acyl-carrier protein] <=> 3-Ketopimeloyl-[acp] methyl ester + CO2 + Acyl-carrier protein (R10119, EC 2.3.1.179, 2.3.1.41). Catalysed by 3-oxoacyl-[acyl-carrier-protein] synthase I: KZJ38_06230, KZJ38_06250; 3-oxoacyl-[acyl-carrier-protein] synthase II: KZJ38_06245, fabF.
Step 7: 3-Ketopimeloyl-[acp] methyl ester => 3-Hydroxypimeloyl-[acp] methyl ester. 3-Ketopimeloyl-[acp] methyl ester + NADPH + H+ <=> 3-Hydroxypimeloyl-[acp] methyl ester + NADP+ (R10120, EC 1.1.1.100). Catalysed by 3-oxoacyl-[acyl-carrier protein] reductase: KZJ38_01700, KZJ38_06240, fabG, KZJ38_08125, KZJ38_15375, KZJ38_17405, KZJ38_17560, KZJ38_20975, KZJ38_22750, KZJ38_25660, KZJ38_27400, KZJ38_28875, KZJ38_33605, KZJ38_34650.
Step 8: 3-Hydroxypimeloyl-[acp] methyl ester => Enoylpimeloyl-[acp] methyl ester. 3-Hydroxypimeloyl-[acp] methyl ester <=> Enoylpimeloyl-[acp] methyl ester + H2O (R10121, EC 4.2.1.59). Catalysed by 3-hydroxyacyl-[acyl-carrier-protein] dehydratase: fabZ.
Step 9: Enoylpimeloyl-[acp] methyl ester => Pimeloyl-[acyl-carrier protein] methyl ester. Enoylpimeloyl-[acp] methyl ester + NADPH + H+ <=> Pimeloyl-[acyl-carrier protein] methyl ester + NADP+ (R10122, EC 1.3.1.10). Catalysed by enoyl-[acyl-carrier protein] reductase I: fabI.
Step 10: Pimeloyl-[acyl-carrier protein] methyl ester => Pimeloyl-[acyl-carrier protein]. Reaction R09725. No gene is listed for this step.

[NAD biosynthesis, tryptophan => quinolinate => NAD (module M00912, partly present)]
Step 1: L-Tryptophan => L-Formylkynurenine. L-Tryptophan + Oxygen <=> L-Formylkynurenine (R00678, EC 1.13.11.11). Catalysed by tryptophan 2,3-dioxygenase: kynA (KZJ38_19950).
Step 2: L-Formylkynurenine => L-Kynurenine. L-Formylkynurenine + H2O <=> Formate + L-Kynurenine (R01959, EC 3.5.1.9). Catalysed by arylformamidase: kynB (KZJ38_19940).
Step 3: L-Kynurenine => 3-Hydroxy-L-kynurenine. Reaction R01960. No gene is listed for this step.
Step 4: 3-Hydroxy-L-kynurenine => 3-Hydroxyanthranilate. 3-Hydroxy-L-kynurenine + H2O <=> 3-Hydroxyanthranilate + L-Alanine (R02668, EC 3.7.1.3). Catalysed by kynureninase: kynU (KZJ38_19945).
Step 5: 3-Hydroxyanthranilate => 2-Amino-3-carboxymuconate semialdehyde. Reaction R02665. No gene is listed for this step.
Step 6: 2-Amino-3-carboxymuconate semialdehyde => Quinolinate. Quinolinate + H2O <=> 2-Amino-3-carboxymuconate semialdehyde (R04293). Non-enzymatic.
Step 7: Quinolinate => Nicotinate D-ribonucleotide. Reaction R03348 (nadC), as in step 3 of module M00115.
Step 8: Nicotinate D-ribonucleotide => Deamino-NAD+. Reaction R03005 (KZJ38_08100), as in step 4 of module M00115.
Step 9: Deamino-NAD+ => NAD+. Reaction R00189 (nadE), as in step 5 of module M00115. Alternatively: Reaction R00257 (KZJ38_15350), as in step 5 of module M00115.

[De novo pyrimidine biosynthesis, glutamine (+ PRPP) => UMP (module M00051, partly present)]
Step 1: L-Glutamine => Carbamoyl phosphate. 2 ATP + L-Glutamine + HCO3- + H2O <=> 2 ADP + Orthophosphate + L-Glutamate + Carbamoyl phosphate (R00575, EC 6.3.5.5). Catalysed by carbamoyl-phosphate synthase large subunit: carB (KZJ38_07645); carbamoyl-phosphate synthase small subunit: carA (KZJ38_07640).
Step 2: Carbamoyl phosphate => N-Carbamoyl-L-aspartate. Carbamoyl phosphate + L-Aspartate <=> Orthophosphate + N-Carbamoyl-L-aspartate (R01397, EC 2.1.3.2). Catalysed by aspartate carbamoyltransferase catalytic subunit: KZJ38_16320, KZJ38_30165.
Step 3: N-Carbamoyl-L-aspartate => (S)-Dihydroorotate. (S)-Dihydroorotate + H2O <=> N-Carbamoyl-L-aspartate (R01993, EC 3.5.2.3). Catalysed by dihydroorotase: pyrC (KZJ38_04440), KZJ38_16315, KZJ38_29340.
Step 4: (S)-Dihydroorotate => Orotate. (S)-Dihydroorotate + Quinone <=> Orotate + Hydroquinone (R01868, EC 1.3.5.2). Catalysed by dihydroorotate dehydrogenase: KZJ38_09640.
Step 5: Orotate + 5-Phospho-alpha-D-ribose 1-diphosphate => Orotidine 5'-phosphate. Orotidine 5'-phosphate + Diphosphate <=> Orotate + 5-Phospho-alpha-D-ribose 1-diphosphate (R01870, EC 2.4.2.10). Catalysed by orotate phosphoribosyltransferase: KZJ38_02755.
Step 6: Orotidine 5'-phosphate => UMP. Orotidine 5'-phosphate <=> UMP + CO2 (R00965, EC 4.1.1.23). Catalysed by orotidine-5'-phosphate decarboxylase: pyrF (KZJ38_04195).

[Thiamine biosynthesis, prokaryotes, AIR (+ DXP/glycine) => TMP/TPP (module M00895, partly present)]
Step 1: Sulfur-carrier protein => Adenylyl-[sulfur-carrier protein]. Reaction R07459. No gene is listed for this step.
Step 2: Adenylyl-[sulfur-carrier protein] => Thiocarboxy-[sulfur-carrier protein]. Reaction R07461. No gene is listed for this step.
Step 3: New starting compound: Glycine => Iminoglycine. Glycine + Oxygen <=> Iminoglycine + Hydrogen peroxide (R07463, EC 1.4.3.19). Catalysed by glycine oxidase: KZJ38_03240.
Step 4: 1-Deoxy-D-xylulose 5-phosphate + Iminoglycine + Thiocarboxy-[sulfur-carrier protein] => 2-[(2R,5Z)-2-Carboxy-4-methylthiazol-5(2H)-ylidene]ethyl phosphate. 1-Deoxy-D-xylulose 5-phosphate + Iminoglycine + Thiocarboxy-[sulfur-carrier protein] <=> 2-[(2R,5Z)-2-Carboxy-4-methylthiazol-5(2H)-ylidene]ethyl phosphate + Sulfur-carrier protein + 2 H2O (R10247, EC 2.8.1.10). Catalysed by thiazole synthase: KZJ38_03250.
Step 5: 2-[(2R,5Z)-2-Carboxy-4-methylthiazol-5(2H)-ylidene]ethyl phosphate => 2-(2-Carboxy-4-methylthiazol-5-yl)ethyl phosphate. Reaction R09977. No gene is listed for this step.
Step 6: New starting compound: Aminoimidazole ribotide => 4-Amino-2-methyl-5-(phosphooxymethyl)pyrimidine. Aminoimidazole ribotide + S-Adenosyl-L-methionine <=> 4-Amino-2-methyl-5-(phosphooxymethyl)pyrimidine + 5'-Deoxyadenosine + L-Methionine + Formate + CO (R03472, EC 4.1.99.17). Catalysed by phosphomethylpyrimidine synthase: thiC (KZJ38_14535).
Step 7: 4-Amino-2-methyl-5-(phosphooxymethyl)pyrimidine => 4-Amino-5-hydroxymethyl-2-methylpyrimidine diphosphate. ATP + 4-Amino-2-methyl-5-(phosphooxymethyl)pyrimidine <=> ADP + 4-Amino-5-hydroxymethyl-2-methylpyrimidine diphosphate (R04509, EC 2.7.4.7). Catalysed by hydroxymethylpyrimidine/phosphomethylpyrimidine kinase: thiD (KZJ38_13585), KZJ38_16350.
Step 8: 4-Amino-5-hydroxymethyl-2-methylpyrimidine diphosphate + 2-(2-Carboxy-4-methylthiazol-5-yl)ethyl phosphate => Thiamin monophosphate. 4-Amino-5-hydroxymethyl-2-methylpyrimidine diphosphate + 2-(2-Carboxy-4-methylthiazol-5-yl)ethyl phosphate <=> Thiamin monophosphate + Diphosphate + CO2 (R10712, EC 2.5.1.3). Catalysed by thiamine-phosphate pyrophosphorylase: thiE (KZJ38_03255).
Step 9: Thiamin monophosphate => Thiamin diphosphate. ATP + Thiamin monophosphate <=> ADP + Thiamin diphosphate (R00617, EC 2.7.4.16). Catalysed by thiamine-monophosphate kinase: thiL (KZJ38_04215).

[Pyridoxal phosphate biosynthesis, erythrose-4P => pyridoxal-P (module M00124, partly present)]
Step 1: D-Erythrose 4-phosphate <=> 4-Phospho-D-erythronate. Reaction R01825. No gene is listed for this step.
Step 2: 4-Phospho-D-erythronate <=> 2-Oxo-3-hydroxy-4-phosphobutanoate. Reaction R04210. No gene is listed for this step.
Step 3: 2-Oxo-3-hydroxy-4-phosphobutanoate <=> O-Phospho-4-hydroxy-L-threonine. O-Phospho-4-hydroxy-L-threonine + 2-Oxoglutarate <=> 2-Oxo-3-hydroxy-4-phosphobutanoate + L-Glutamate (R05085, EC 2.6.1.52). Catalysed by phosphoserine aminotransferase: serC (KZJ38_06425), serC (KZJ38_20495).
Step 4: O-Phospho-4-hydroxy-L-threonine => 2-Amino-3-oxo-4-phosphonooxybutyrate. O-Phospho-4-hydroxy-L-threonine + NAD+ <=> 2-Amino-3-oxo-4-phosphonooxybutyrate + NADH + H+ (R05681, EC 1.1.1.262). Catalysed by 4-hydroxythreonine-4-phosphate dehydrogenase: KZJ38_19340, pdxA (KZJ38_20705).
Step 5: 2-Amino-3-oxo-4-phosphonooxybutyrate => 3-Amino-2-oxopropyl phosphate. 2-Amino-3-oxo-4-phosphonooxybutyrate <=> 3-Amino-2-oxopropyl phosphate + CO2 (R07406, EC 1.1.1.262). Catalysed by 4-hydroxythreonine-4-phosphate dehydrogenase: KZJ38_19340, pdxA.
Step 6: 3-Amino-2-oxopropyl phosphate => Pyridoxine phosphate. 3-Amino-2-oxopropyl phosphate + 1-Deoxy-D-xylulose 5-phosphate <=> Pyridoxine phosphate + Orthophosphate + 2 H2O (R05838, EC 2.6.99.2). Catalysed by pyridoxine 5-phosphate synthase: pdxJ (KZJ38_06970).
Step 7: Pyridoxine phosphate => Pyridoxal phosphate. Pyridoxine phosphate + Oxygen <=> Hydrogen peroxide + Pyridoxal phosphate (R00278, EC 1.4.3.5). Catalysed by pyridoxamine 5'-phosphate oxidase: pdxH (KZJ38_19910).

[Ascorbate biosynthesis, animals, glucose-1P => ascorbate (module M00129, partly present)]
Step 1: D-Glucose 1-phosphate => UDP-glucose. UTP + D-Glucose 1-phosphate <=> Diphosphate + UDP-glucose (R00289, EC 2.7.7.9). Catalysed by UTP--glucose-1-phosphate uridylyltransferase: galU (KZJ38_07980), galU (KZJ38_10790), galU (KZJ38_34365).
Step 2: UDP-glucose => UDP-glucuronate. UDP-glucose + H2O + 2 NAD+ <=> UDP-glucuronate + 2 NADH + 2 H+ (R00286, EC 1.1.1.22). Catalysed by UDPglucose 6-dehydrogenase: KZJ38_06475, KZJ38_10710.
Step 3: UDP-glucuronate => beta-D-Glucuronoside. Reaction R01383. No gene is listed for this step.
Step 4: beta-D-Glucuronoside => D-Glucuronate. Reaction R01478. No gene is listed for this step.
Step 5: D-Glucuronate => L-Gulonate. L-Gulonate + NADP+ <=> D-Glucuronate + NADPH + H+ (R01481, EC 1.1.1.2). Catalysed by alcohol dehydrogenase (NADP+): KZJ38_23265.
Step 6: L-Gulonate => L-Gulono-1,4-lactone. L-Gulono-1,4-lactone + H2O <=> L-Gulonate (R02933, EC 3.1.1.17). Catalysed by gluconolactonase: KZJ38_10940, KZJ38_24640, KZJ38_27060, KZJ38_27985, KZJ38_35550.
Step 7: L-Gulono-1,4-lactone => Ascorbate. Reaction R03184 then R00647 or R10053. No gene is listed for this step.

[C1-unit interconversion, prokaryotes (module M00140, partly present)]
Step 1: Tetrahydrofolate => 5,10-Methylenetetrahydrofolate. 5,10-Methylenetetrahydrofolate + Glycine + H2O <=> Tetrahydrofolate + L-Serine (R00945, EC 2.1.2.1). Catalysed by glycine hydroxymethyltransferase: KZJ38_05120.
Step 2: 5,10-Methylenetetrahydrofolate <=> 5,10-Methenyltetrahydrofolate. 5,10-Methylenetetrahydrofolate + NADP+ <=> 5,10-Methenyltetrahydrofolate + NADPH (R01220, EC 1.5.1.5). Catalysed by methylenetetrahydrofolate dehydrogenase (NADP+) / methenyltetrahydrofolate cyclohydrolase: folD (KZJ38_14285).
Step 3: 5,10-Methenyltetrahydrofolate <=> 10-Formyltetrahydrofolate. 5,10-Methenyltetrahydrofolate + H2O <=> 10-Formyltetrahydrofolate + H+ (R01655, EC 3.5.4.9). Catalysed by methylenetetrahydrofolate dehydrogenase (NADP+) / methenyltetrahydrofolate cyclohydrolase: folD.
Step 4: 10-Formyltetrahydrofolate => Tetrahydrofolate. Reaction R00943. No gene is listed for this step.

[Further reactions]
Demethylmenaquinol => Menaquinol. Demethylmenaquinol + S-Adenosyl-L-methionine <=> Menaquinol + S-Adenosyl-L-homocysteine (R09736, EC 2.1.1.163). Catalysed by demethylmenaquinone methyltransferase / 2-methoxy-6-polyprenyl-1,4-benzoquinol methylase: ubiE.
Coproporphyrin III => Fe-coproporphyrin III. Fe-coproporphyrin III + 2 H+ <=> Coproporphyrin III + Fe2+ (R11329, EC 4.99.1.9). Catalysed by protoporphyrin/coproporphyrin ferrochelatase: hemH.
[5-(Aminomethyl)furan-3-yl]methyl phosphate => [5-(Aminomethyl)furan-3-yl]methyl diphosphate. [5-(Aminomethyl)furan-3-yl]methyl phosphate + ATP <=> [5-(Aminomethyl)furan-3-yl]methyl diphosphate + ADP (R11039, EC 2.7.4.31). Catalysed by 5-(aminomethyl)-3-furanmethanol phosphate kinase: KZJ38_24980.
3-Aminopropanal => beta-Alanine. 3-Aminopropanal + NAD+ + H2O <=> beta-Alanine + NADH + H+ (R00904, EC 1.2.1.3). Catalysed by aldehyde dehydrogenase (NAD+): KZJ38_04940, KZJ38_13200, KZJ38_15370, KZJ38_22610, KZJ38_27330, KZJ38_29635, KZJ38_35100.
8-Amino-7-(carboxyamino)nonanoate => Dethiobiotin. 8-Amino-7-(carboxyamino)nonanoate + ATP <=> Dethiobiotin + ADP + Orthophosphate (R12934, EC 6.3.3.3). Catalysed by dethiobiotin synthetase: bioD.
(R)-2-Hydroxybutane-1,2,4-tricarboxylate <=> Homoisocitrate (R09720, EC 4.2.1.114). Catalysed by methanogen homoaconitase small subunit: KZJ38_04415.
(R)-(Homo)2-citrate <=> (-)-threo-Iso(homo)2-citrate (R10391, EC 4.2.1.114). Catalysed by methanogen homoaconitase small subunit: KZJ38_04415.
(R)-(Homo)3-citrate <=> (-)-threo-Iso(homo)3-citrate (R10394, EC 4.2.1.114). Catalysed by methanogen homoaconitase small subunit: KZJ38_04415.
Chorismate => 4-Amino-4-deoxychorismate. Chorismate + L-Glutamine <=> 4-Amino-4-deoxychorismate + L-Glutamate (R01716, EC 2.6.1.85). Catalysed by para-aminobenzoate synthetase / 4-amino-4-deoxychorismate lyase: KZJ38_04800.
4-Amino-4-deoxychorismate => 4-Aminobenzoate. 4-Amino-4-deoxychorismate <=> 4-Aminobenzoate + Pyruvate (R05553, EC 4.1.3.38). Catalysed by para-aminobenzoate synthetase / 4-amino-4-deoxychorismate lyase: KZJ38_04800.
Phylloquinone => Phylloquinol. Phylloquinone + NADH + H+ <=> Phylloquinol + NAD+ (R03816, EC 1.6.5.2). Catalysed by NAD(P)H dehydrogenase (quinone): KZJ38_17650; NAD(P)H dehydrogenase (quinone): wrbA (KZJ38_14885); NAD(P)H dehydrogenase (quinone): KZJ38_28795.
Heme => Heme O. Heme + H2O + trans,trans-Farnesyl diphosphate <=> Heme O + Diphosphate (R07411, EC 2.5.1.141). Catalysed by heme o synthase: cyoE (KZJ38_21280).
Heme O => Heme A. Heme O + H2O + 2 Acceptor <=> Heme A + 2 Reduced acceptor (R07412, EC 1.17.99.9). Catalysed by heme a synthase: KZJ38_21285.
GTP => 7,8-Dihydroneopterin 3'-triphosphate. GTP + H2O <=> 7,8-Dihydroneopterin 3'-triphosphate + Formate (R00424, EC 3.5.4.16). Catalysed by GTP cyclohydrolase IA: folE; GTP cyclohydrolase IB: folE2.
7,8-Dihydroneopterin 3'-triphosphate => 6-Pyruvoyltetrahydropterin. 7,8-Dihydroneopterin 3'-triphosphate <=> 6-Pyruvoyltetrahydropterin + Triphosphate (R04286, EC 4.2.3.12). Catalysed by 6-pyruvoyltetrahydropterin/6-carboxytetrahydropterin synthase: queD (KZJ38_00710).
4-Methyl-5-(2-phosphooxyethyl)thiazole + 4-Amino-5-hydroxymethyl-2-methylpyrimidine diphosphate => Thiamin monophosphate. 4-Amino-5-hydroxymethyl-2-methylpyrimidine diphosphate + 4-Methyl-5-(2-phosphooxyethyl)thiazole <=> Diphosphate + Thiamin monophosphate (R03223, EC 2.5.1.3). Catalysed by thiamine-phosphate pyrophosphorylase: thiE.
Menaquinone => Menaquinol. Menaquinone + H+ + NADH <=> Menaquinol + NAD+ (R02964, EC 1.6.5.2). Catalysed by NAD(P)H dehydrogenase (quinone): KZJ38_17650; NAD(P)H dehydrogenase (quinone): wrbA; NAD(P)H dehydrogenase (quinone): KZJ38_28795.
NAD+ => NADP+. ATP + NAD+ <=> ADP + NADP+ (R00104, EC 2.7.1.23). Catalysed by NAD+ kinase: KZJ38_04755.
6-Hydroxymethyl-7,8-dihydropterin diphosphate => N-[(7,8-Dihydropterin-6-yl)methyl]-4-(beta-D-ribofuranosyl)aniline 5'-phosphate. 6-Hydroxymethyl-7,8-dihydropterin diphosphate + 4-(beta-D-Ribofuranosyl)aniline 5'-phosphate <=> N-[(7,8-Dihydropterin-6-yl)methyl]-4-(beta-D-ribofuranosyl)aniline 5'-phosphate + Diphosphate (R10339, EC 2.5.1.105). Catalysed by 7,8-dihydropterin-6-yl-methyl-4-(beta-D-ribofuranosyl)aminobenzene 5'-phosphate synthase: KZJ38_33505.
Dihydrofolate <=> Folate. Dihydrofolate + NAD+ <=> Folate + NADH + H+ (R02235, EC 1.5.1.3). Catalysed by dihydrofolate reductase: KZJ38_06625.
Folate => Tetrahydrofolate. Tetrahydrofolate + 2 NAD+ <=> Folate + 2 NADH + 2 H+ (R00937, EC 1.5.1.3). Catalysed by dihydrofolate reductase: KZJ38_06625.
Tetrahydrofolate <=> THF-L-glutamate. ATP + Tetrahydrofolate + L-Glutamate <=> ADP + Orthophosphate + THF-L-glutamate (R00942, EC 6.3.2.17). Catalysed by dihydrofolate synthase / folylpolyglutamate synthase: folC.
Folate => Tetrahydrofolate. Tetrahydrofolate + 2 NADP+ <=> Folate + 2 NADPH + 2 H+ (R00940, EC 1.5.1.3). Catalysed by dihydrofolate reductase: KZJ38_06625.
Dihydrofolate <=> Folate. Dihydrofolate + NADP+ <=> Folate + NADPH + H+ (R02236, EC 1.5.1.3). Catalysed by dihydrofolate reductase: KZJ38_06625.
Thiamine => 5-(2-Hydroxyethyl)-4-methylthiazole + 4-Amino-5-hydroxymethyl-2-methylpyrimidine. Thiamine + H2O <=> 4-Amino-5-hydroxymethyl-2-methylpyrimidine + 5-(2-Hydroxyethyl)-4-methylthiazole + H+ (R02133, EC 3.5.99.2). Catalysed by thiaminase (transcriptional activator TenA): KZJ38_26585.
4-Amino-5-hydroxymethyl-2-methylpyrimidine => 4-Amino-2-methyl-5-(phosphooxymethyl)pyrimidine. ATP + 4-Amino-5-hydroxymethyl-2-methylpyrimidine <=> ADP + 4-Amino-2-methyl-5-(phosphooxymethyl)pyrimidine (R03471, EC 2.7.1.49). Catalysed by hydroxymethylpyrimidine/phosphomethylpyrimidine kinase: thiD, KZJ38_16350.
Enzyme N6-(dihydrolipoyl)lysine <=> Enzyme N6-(lipoyl)lysine. Enzyme N6-(dihydrolipoyl)lysine + NAD+ <=> Enzyme N6-(lipoyl)lysine + NADH + H+ (R07618, EC 1.8.1.4). Catalysed by dihydrolipoyl dehydrogenase: lpdA (KZJ38_09410), lpdA (KZJ38_14250), KZJ38_33225.
Pyridoxal <=> Pyridoxal phosphate. ATP + Pyridoxal <=> ADP + Pyridoxal phosphate (R00174, EC 2.7.1.35). Catalysed by pyridoxine kinase: pdxY (KZJ38_09045).
L-Methionine => S-Adenosyl-L-methionine. Orthophosphate + Diphosphate + S-Adenosyl-L-methionine <=> ATP + L-Methionine + H2O (R00177, EC 2.5.1.6). Catalysed by S-adenosylmethionine synthetase: metK (KZJ38_00545).
Nicotinamide => Nicotinate. Nicotinamide + H2O <=> Nicotinate + Ammonia (R01268, EC 3.5.1.19). Catalysed by nicotinamidase/pyrazinamidase: pncA (KZJ38_10545).
Nicotinate => Nicotinate D-ribonucleotide. Nicotinate D-ribonucleotide + Diphosphate + ADP + Orthophosphate <=> Nicotinate + 5-Phospho-alpha-D-ribose 1-diphosphate + ATP + H2O + H+ (R01724, EC 6.3.4.21). Catalysed by nicotinate phosphoribosyltransferase: pncB (KZJ38_06785).
Cob(I)alamin => Cobamide coenzyme. ATP + Cob(I)alamin <=> Triphosphate + Cobamide coenzyme (R01492, EC 2.5.1.17). Catalysed by cob(I)alamin adenosyltransferase: KZJ38_04710; cob(I)alamin adenosyltransferase: cobO.
Pyridoxine <=> Pyridoxine phosphate. ATP + Pyridoxine <=> ADP + Pyridoxine phosphate (R01909, EC 2.7.1.35). Catalysed by pyridoxine kinase: pdxY.
3-(4-Hydroxyphenyl)pyruvate => Homogentisate. 3-(4-Hydroxyphenyl)pyruvate + Oxygen <=> Homogentisate + CO2 (R02521, EC 1.13.11.27). Catalysed by 4-hydroxyphenylpyruvate dioxygenase: hppD (KZJ38_02780).
L-Cysteine => [Enzyme]-S-sulfanylcysteine. [Enzyme]-cysteine + L-Cysteine <=> [Enzyme]-S-sulfanylcysteine + L-Alanine (R07460, EC 2.8.1.7). Catalysed by cysteine desulfurase: KZJ38_14200.
Reduced FMN => Dimethylbenzimidazole. Reduced FMN + Oxygen <=> Dimethylbenzimidazole + D-Erythrose 4-phosphate + H2O (R09083, EC 1.13.11.79). Catalysed by 5,6-dimethylbenzimidazole synthase: bluB (KZJ38_31215).
7,8-Dihydrobiopterin => Tetrahydrobiopterin. Tetrahydrobiopterin + NADP+ <=> 7,8-Dihydrobiopterin + NADPH + H+ (R11765, EC 1.5.1.3). Catalysed by dihydrofolate reductase: KZJ38_06625.
THF-polyglutamate <=> THF-polyglutamate. ATP + THF-polyglutamate(n) + L-Glutamate <=> ADP + Orthophosphate + THF-polyglutamate(n+1) (R04241, EC 6.3.2.17). Catalysed by dihydrofolate synthase / folylpolyglutamate synthase: folC.

[Modules complete in this genome]
Riboflavin biosynthesis, plants and bacteria, GTP => riboflavin/FMN/FAD (M00125)
Tetrahydrofolate biosynthesis, GTP => THF (M00126)
Adenine ribonucleotide biosynthesis, IMP => ADP,ATP (M00049)
Pyrimidine ribonucleotide biosynthesis, UMP => UDP/UTP,CDP/CTP (M00052)
NAD biosynthesis, aspartate => quinolinate => NAD (M00115)
Ubiquinone biosynthesis, prokaryotes, chorismate (+ polyprenyl-PP) => ubiquinol (M00117)
Glutathione biosynthesis, glutamate => glutathione (M00118)
Pantothenate biosynthesis, valine/L-aspartate => pantothenate (M00119)
Coenzyme A biosynthesis, pantothenate => CoA (M00120)
Heme biosynthesis, plants and bacteria, glutamate => heme (M00121)
Cobalamin biosynthesis, cobyrinate a,c-diamide => cobalamin (M00122)
Biotin biosynthesis, pimeloyl-ACP/CoA => biotin (M00123)
Lipoic acid biosynthesis, plants and bacteria, octanoyl-ACP => dihydrolipoyl-E2/H (M00881)
Molybdenum cofactor biosynthesis, GTP => molybdenum cofactor (M00880)
Cobalamin biosynthesis, aerobic, uroporphyrinogen III => precorrin 2 => cobyrinate a,c-diamide (M00925)
